mevalonate pathway III (archaea) in Oscillibacter sp. CAG:241
Subsystem of 1262911.0 (lanl/friendlyNets), a genome-scale metabolic model of Oscillibacter sp. CAG:241. It holds 3 reactions.
The model file names no subsystems; reactions are grouped by the subsystem or pathway that their identifiers have in BiGG, VMH, KEGG or MetaCyc, so a group may be only a fragment of its pathway.

- ATP + Mevalonic acid → (3R)-5-hydroxy-3-methyl-3-(phosphonatooxy)pentanoate + ADP + H+ in the cytosol. rxn43975_c0 (EC 2.7.1.185), no gene assigned.
- ATP + (3R)-5-hydroxy-3-methyl-3-(phosphonatooxy)pentanoate → (3R)-3-methyl-3,5-bis(phosphonatooxy)pentanoate + ADP + H+ in the cytosol. (R)-mevalonate 3-phosphate 5-hosphotransferase (EC 2.7.1.186), no gene assigned.
- H+ + (3R)-3-methyl-3,5-bis(phosphonatooxy)pentanoate → Isopentenyl phosphate + Phosphate + CO2 in the cytosol. rxn41263_c0 (EC 4.1.1.110), no gene assigned.